v4.1.2 (Halion1/dFBA-Y.lipo): Tyrosine metabolism
Organism: Yarrowia lipolytica
33 reactions and 18 genes.

- acetaldehyde + H+ + NADH => ethanol + NAD in the mitochondrion. mitochondrial alcohol dehydrogenase (EC 1.1.1.1), encoded by YALI0A15147g or YALI0A16379g or YALI0D25630g or YALI0E07766g or YALI0E17787g. PMID 12499363. Reaction included due to orthology with S. cerevisiae gene, added by getModelFromHomology
- 2-methylbutanal + H+ + NADH => 2-methylbutanol + NAD in the cytoplasm. aldehyde dehydrogenase (2-methylbutanol, NAD) (EC 1.1.1.-, 1.1.1.1, 1.1.1.284), encoded by YALI0A15147g or YALI0A16379g or YALI0D25630g or YALI0E07766g or YALI0E17787g or YALI0F09603g. PMID 12702265. Reaction included due to orthology with S. cerevisiae gene, added by getModelFromHomology
- 2-methylbutanal + H+ + NADH => 2-methylbutanol + NAD in the mitochondrion. aldehyde dehydrogenase (2-methylbutanol, NAD) (EC 1.1.1.1), encoded by YALI0A15147g or YALI0A16379g or YALI0D25630g or YALI0E07766g or YALI0E17787g. PMID 12499363. Reaction included due to orthology with S. cerevisiae gene, added by getModelFromHomology
- H+ + NADH + phenylacetaldehyde => 2-phenylethanol + NAD in the cytoplasm. aldehyde dehydrogenase (2-phenylethanol, NAD) (EC 1.1.1.-, 1.1.1.1, 1.1.1.284), encoded by YALI0A15147g or YALI0A16379g or YALI0D25630g or YALI0E07766g or YALI0E17787g or YALI0F09603g. PMID 12702265. Reaction included due to orthology with S. cerevisiae gene, added by getModelFromHomology
- H+ + NADH + phenylacetaldehyde => 2-phenylethanol + NAD in the mitochondrion. aldehyde dehydrogenase (2-phenylethanol, NAD) (EC 1.1.1.1), encoded by YALI0A15147g or YALI0A16379g or YALI0D25630g or YALI0E07766g or YALI0E17787g. PMID 12499363. Reaction included due to orthology with S. cerevisiae gene, added by getModelFromHomology
- H2O + NAD + 3-aminopropanal => beta-alanine + 2 H+ + NADH in the cytoplasm. aldehyde dehydrogenase (3-aminopropanal, NAD) (EC 1.2.1.3), encoded by YALI0C03025g or YALI0D07942g or YALI0E00264g or YALI0F04444g. PMID 12586697. Reaction included due to bidirectional BLAST with S. cerevisiae gene, added by getModelFromHomology
- 3-methylbutanal + H+ + NADH => isoamylol + NAD in the cytoplasm. aldehyde dehydrogenase (isoamyl alcohol, NAD) (EC 1.1.1.-, 1.1.1.1, 1.1.1.284), encoded by YALI0A15147g or YALI0A16379g or YALI0D25630g or YALI0E07766g or YALI0E17787g or YALI0F09603g. PMID 12702265. Reaction included due to orthology with S. cerevisiae gene, added by getModelFromHomology
- 3-methylbutanal + H+ + NADH => isoamylol + NAD in the mitochondrion. aldehyde dehydrogenase (isoamyl alcohol, NAD) (EC 1.1.1.1), encoded by YALI0A15147g or YALI0A16379g or YALI0D25630g or YALI0E07766g or YALI0E17787g. PMID 12499363. Reaction included due to orthology with S. cerevisiae gene, added by getModelFromHomology
- H+ + isobutyraldehyde + NADH => isobutanol + NAD in the cytoplasm. aldehyde dehydrogenase (isobutyl alcohol, NAD) (EC 1.1.1.-, 1.1.1.1, 1.1.1.284), encoded by YALI0A15147g or YALI0A16379g or YALI0D25630g or YALI0E07766g or YALI0E17787g or YALI0F09603g. PMID 12702265. Reaction included due to orthology with S. cerevisiae gene, added by getModelFromHomology
- H+ + isobutyraldehyde + NADH => isobutanol + NAD in the mitochondrion. aldehyde dehydrogenase (isobutyl alcohol, NAD) (EC 1.1.1.1), encoded by YALI0A15147g or YALI0A16379g or YALI0D25630g or YALI0E07766g or YALI0E17787g. PMID 12499363. Reaction included due to orthology with S. cerevisiae gene, added by getModelFromHomology
- H2O + NAD + phenylacetaldehyde => 2 H+ + NADH + phenylacetic acid in the cytoplasm. aldehyde dehydrogenase (phenylacetaldehyde, NAD) (EC 1.2.1.3), encoded by YALI0C03025g or YALI0D07942g or YALI0E00264g or YALI0F04444g. PMID 8801420. Reaction included due to bidirectional BLAST with S. cerevisiae gene, added by getModelFromHomology
- H+ + indol-3-ylacetaldehyde + NADH => NAD + tryptophol in the cytoplasm. aldehyde dehydrogenase (tryptophol, NAD) (EC 1.1.1.-, 1.1.1.1, 1.1.1.284), encoded by YALI0A15147g or YALI0A16379g or YALI0D25630g or YALI0E07766g or YALI0E17787g or YALI0F09603g. PMID 12702265. Reaction included due to orthology with S. cerevisiae gene, added by getModelFromHomology
- H+ + indol-3-ylacetaldehyde + NADH => NAD + tryptophol in the mitochondrion. aldehyde dehydrogenase (tryptophol, NAD) (EC 1.1.1.1), encoded by YALI0A15147g or YALI0A16379g or YALI0D25630g or YALI0E07766g or YALI0E17787g. PMID 12499363. Reaction included due to orthology with S. cerevisiae gene, added by getModelFromHomology
- formaldehyde + glutathione + NAD => H+ + NADH + S-formylglutathione in the cytoplasm. formaldehyde dehydrogenase (EC 1.1.1.-, 1.1.1.1, 1.1.1.284), encoded by YALI0F09603g. Reaction included due to orthology and bidirectional BLAST with S. cerevisiae gene, added by getModelFromHomology
- H2O + NADP(+) + succinic semialdehyde => 2 H+ + NADPH + succinate in the cytoplasm. succinate-semialdehyde dehydrogenase (NADP) (EC 1.2.1.16), encoded by YALI0F26191g. PMID 11031268. Reaction included due to bidirectional BLAST with S. cerevisiae gene, added by getModelFromHomology
- 2-oxoadipic acid + L-glutamate <=> 2-oxoglutarate + L-2-aminoadipate in the cytoplasm. 2-aminoadipate transaminase (EC 2.6.1.39, 2.6.1.57, 2.6.1.7), encoded by YALI0E08360g or YALI0E20977g or YALI0E28787g. PMID 10714900, 19342587. Reaction included due to orthology and bidirectional BLAST with S. cerevisiae gene, added by getModelFromHomology
- 2-oxoglutarate + L-aspartate <=> L-glutamate + oxaloacetate in the cytoplasm. aspartate transaminase (EC 2.6.1.1), encoded by YALI0B02178g or YALI0F29337g. PMID 1859361. Reaction included due to bidirectional BLAST with S. cerevisiae gene, added by getModelFromHomology
- 3-(imidazol-4-yl)-2-oxopropyl dihydrogen phosphate + L-glutamate => 2-oxoglutarate + L-histidinol phosphate in the cytoplasm. histidinol-phosphate transaminase (EC 2.6.1.9), encoded by YALI0E01254g. Reaction included due to orthology and bidirectional BLAST with S. cerevisiae gene, added by getModelFromHomology
- 2-oxoglutarate + erythro-4-hydroxy-L-glutamic acid => L-glutamate + 4-hydroxy-2-oxoglutarate in the cytoplasm. L-erythro-4-hydroxyglutamate:2-oxoglutarate aminotransferase (EC 2.6.1.1), encoded by YALI0B02178g or YALI0F29337g. Reaction included due to bidirectional BLAST with S. cerevisiae gene, added by getModelFromHomology
- 2-oxoglutarate + L-phenylalanine <=> keto-phenylpyruvate + L-glutamate in the cytoplasm. phenylalanine transaminase (EC 2.6.1.39, 2.6.1.57), encoded by YALI0E20977g. PMID 9491082, 9491083. Reaction included due to orthology and bidirectional BLAST with S. cerevisiae gene, added by getModelFromHomology
- L-phenylalanine + pyruvate <=> keto-phenylpyruvate + L-alanine in the cytoplasm. phenylalanine transaminase (EC 2.6.1.57, 2.6.1.7), encoded by YALI0C05258g. PMID 9491082, 9491083. Reaction included due to orthology with S. cerevisiae gene, added by getModelFromHomology
- keto-phenylpyruvate + L-tryptophan => indole-3-pyruvate + L-phenylalanine in the cytoplasm. tryptophan transaminase (EC 2.6.1.57, 2.6.1.7), encoded by YALI0C05258g. PMID 9491082, 9491083. Reaction included due to orthology with S. cerevisiae gene, added by getModelFromHomology
- 3-(4-hydroxyphenyl)pyruvate + L-alanine <=> L-tyrosine + pyruvate in the cytoplasm. tyrosine transaminase (EC 2.6.1.57, 2.6.1.7), encoded by YALI0C05258g. PMID 9491082, 9491083. Reaction included due to orthology with S. cerevisiae gene, added by getModelFromHomology
- 3-(4-hydroxyphenyl)pyruvate + L-glutamate <=> 2-oxoglutarate + L-tyrosine in the cytoplasm. tyrosine transaminase (EC 2.6.1.39, 2.6.1.57), encoded by YALI0E20977g. PMID 9491082, 9491083. Reaction included due to orthology and bidirectional BLAST with S. cerevisiae gene, added by getModelFromHomology
- 2-oxoglutarate + L-tryptophan => indole-3-pyruvate + L-glutamate in the cytoplasm. tryptophan transaminase (EC 2.6.1.39, 2.6.1.57), encoded by YALI0E20977g. PMID 9491082, 9491083. Reaction included due to orthology and bidirectional BLAST with S. cerevisiae gene, added by getModelFromHomology
- ethanol + NAD => acetaldehyde + H+ + NADH in the cytoplasm. alcohol dehydrogenase (ethanol to acetaldehyde) (EC 1.1.1.1), encoded by YALI0A15147g or YALI0A16379g or YALI0D25630g or YALI0E07766g or YALI0E17787g. PMID 12702265. Reaction included due to orthology with S. cerevisiae gene, added by getModelFromHomology
- acetaldehyde + H+ + NADH => ethanol + NAD in the cytoplasm. alcohol dehydrogenase, (acetaldehyde to ethanol) (EC 1.1.1.1), encoded by YALI0A15147g or YALI0A16379g or YALI0D25630g or YALI0E07766g or YALI0E17787g. PMID 12499363.
- acetaldehyde + H2O + NAD => acetate + H+ + NADH in the cytoplasm. acetaldehyde dehydrogenase (EC 1.2.1.3), encoded by YALI0C03025g or YALI0D07942g or YALI0E00264g or YALI0F04444g. Reaction included due to bidirectional BLAST with S. cerevisiae gene, added by getModelFromHomology
- L-glutamate + oxaloacetate => 2-oxoglutarate + L-aspartate in the mitochondrion. aspartate transaminase (EC 2.6.1.1), encoded by YALI0B02178g or YALI0F29337g. PMID 1482685. Reaction included due to orthology with S. cerevisiae gene
- 2-oxoglutarate + erythro-4-hydroxy-L-glutamic acid => L-glutamate + 4-hydroxy-2-oxoglutarate in the mitochondrion. L-erythro-4-hydroxyglutamate:2-oxoglutarate aminotransferase (EC 2.6.1.1), encoded by YALI0B02178g or YALI0F29337g. Reaction included due to orthology with S. cerevisiae gene
- 2-oxoglutarate + L-aspartate <=> L-glutamate + oxaloacetate in the peroxisome. aspartate transaminase (EC 2.6.1.1), encoded by YALI0B02178g or YALI0F29337g. PMID 9288922. Reaction included due to bidirectional BLAST with S. cerevisiae gene, added by getModelFromHomology
- 3-(4-hydroxyphenyl)pyruvate + L-glutamate => 2-oxoglutarate + L-tyrosine in the peroxisome. tyrosine transaminase (EC 2.6.1.1), encoded by YALI0B02178g or YALI0F29337g. Reaction included due to bidirectional BLAST with S. cerevisiae gene, added by getModelFromHomology
- 2-oxoglutarate + erythro-4-hydroxy-L-glutamic acid => 4-hydroxy-2-oxoglutarate + L-glutamate in the peroxisome. L-erythro-4-hydroxyglutamate:2-oxoglutarate aminotransferase (EC 2.6.1.1), encoded by YALI0B02178g or YALI0F29337g. Reaction included due to bidirectional BLAST with S. cerevisiae gene, added by getModelFromHomology